KBase model GCF_000011545.1: Pyrimidine metabolism
Organism: Burkholderia pseudomallei K96243
40 reactions and 41 genes.
The model file names no subsystems; reactions are grouped by the subsystem or pathway that their identifiers have in BiGG, VMH, KEGG or MetaCyc, so a group may be only a fragment of its pathway.

- ATP + CMP + H+ <-> ADP + CDP in the cytosol. ATP:CMP phosphotransferase (EC 2.7.4.14, 2.7.4.25), encoded by BPSL2516.
- CDP + trdrd -> H2O + dCDP + trdox in the cytosol. 2'-Deoxycytidine diphosphate:oxidized-thioredoxin 2'-oxidoreductase (EC 1.17.4.1), encoded by BPSL2991 or BPSL2992.
- ATP + dCDP <-> ADP + dCTP in the cytosol. ATP:dCDP phosphotransferase (EC 2.7.4.6), encoded by BPSL1510.
- H2O + H+ + dCTP -> NH3 + dUTP in the cytosol. dCTP aminohydrolase (EC 3.5.4.13), encoded by BPSL1002.
- ATP + dUDP <-> ADP + dUTP in the cytosol. ATP:dUDP phosphotransferase (EC 2.7.4.6), encoded by BPSL1510.
- H2O + dUTP -> PPi + 2 H+ + dUMP in the cytosol. dUTP nucleotidohydrolase (EC 3.6.1.19, 3.6.1.23), encoded by BPSL0903.
- H2O + dUMP -> Phosphate + Deoxyuridine in the cytosol. 2'-Deoxyuridine 5'-monophosphate phosphohydrolase (EC 3.1.3.5), encoded by BPSL1502.
- Phosphate + Deoxyuridine <-> Uracil + deoxyribose-1-phosphate in the cytosol. deoxyuridine:orthophosphate 2-deoxy-D-ribosyltransferase (EC 2.4.2.1, 2.4.2.23, 2.4.2.3), encoded by BPSS1773 and BPSS0571.
- Uracil + ribose-5-phosphate -> H2O + Pseudouridine 5'-phosphate in the cytosol. uracil hydro-lyase (adding D-ribose 5-phosphate;pseudouridine-5'-phosphate-forming) (EC 3.2.-.-, 4.2.1.70), encoded by (BPSL2162 and BPSS1701 and BPSL0895 and BPSL1916) or (BPSL1532 and BPSL0930 and BPSL1921 and BPSL2451).
- Uracil + PRPP -> PPi + H+ + UMP in the cytosol. UMP:diphosphate phospho-alpha-D-ribosyltransferase (EC 2.4.2.9), encoded by BPSL2691 and BPSL1166.
- ATP + H+ + UMP -> ADP + UDP in the cytosol. ATP:UMP phosphotransferase (EC 2.7.4.14, 2.7.4.22, 2.7.4.4), no gene assigned.
- Phosphate + Thymidine <-> Thymine + deoxyribose-1-phosphate in the cytosol. thymidine:phosphate deoxy-alpha-D-ribosyltransferase (EC 2.4.2.2, 2.4.2.4), encoded by BPSS1960.
- 5-10-Methylenetetrahydrofolate + dUMP -> dTMP + Dihydrofolate in the cytosol. 5,10-Methylenetetrahydrofolate:dUMP C-methyltransferase (EC 2.1.1.45), encoded by BPSL2473 and BPSS1106.
- ATP + H+ + dTMP <-> ADP + dTDP in the cytosol. ATP:dTMP phosphotransferase (EC 2.7.4.12, 2.7.4.13, 2.7.4.9), encoded by BPSL1436.
- ATP + dTDP <-> ADP + TTP in the cytosol. ATP:dTDP phosphotransferase (EC 2.7.4.6), encoded by BPSL1510.
- ATP + H+ + dCMP <-> ADP + dCDP in the cytosol. ATP:dCMP phosphotransferase (EC 2.7.4.14, 2.7.4.25), encoded by BPSL2516.
- NADPH + H+ + trdox <-> NADP + trdrd in the cytosol. NADPH:oxidized-thioredoxin oxidoreductase (EC 1.6.4.5, 1.8.1.9), encoded by BPSL2605 and BPSS0919.
- CTP + trdrd -> H2O + dCTP + trdox in the cytosol. 2'-Deoxyuridine 5'-triphosphate:oxydized-thioredoxin 2'-oxidoreductase (EC 1.17.4.2), encoded by BPSL2356.
- UTP + trdrd -> H2O + dUTP + trdox in the cytosol. 2'-Deoxyuridine 5'-triphosphate:oxydized-thioredoxin 2'-oxidoreductase (EC 1.17.4.2), encoded by BPSL2356.
- UDP + trdrd -> H2O + dUDP + trdox in the cytosol. 2'-Deoxyuridine 5'-diphosphate:oxidized-thioredoxin 2'-oxidoreductase (EC 1.17.4.1), encoded by BPSL2991 or BPSL2992.
- ATP + CDP <-> ADP + CTP in the cytosol. ATP:CDP phosphotransferase (EC 2.7.4.6), encoded by BPSL1510.
- ATP + NH3 + UTP <-> ADP + Phosphate + CTP + 2 H+ in the cytosol. UTP:ammonia ligase(ADP-forming) (EC 6.3.4.2), encoded by BPSL2272.
- H2O + CTP + H+ -> NH3 + UTP in the cytosol. CTP aminohydrolase (EC 3.5.4.13), encoded by BPSL1002.
- H2O + ATP + L-Glutamine + UTP -> ADP + Phosphate + L-Glutamate + CTP + 2 H+ in the cytosol. UTP:L-glutamine amido-ligase (ADP-forming) (EC 6.3.4.2), encoded by BPSL2272.
- ATP + UDP <-> ADP + UTP in the cytosol. ATP:UDP phosphotransferase (EC 2.7.4.6), encoded by BPSL1510.
- H2O + 2 H+ + 3-Ureidopropanoate -> CO2 + NH3 + beta-Alanine in the cytosol. N-Carbamoyl-beta-alanine amidohydrolase (EC 3.5.1.6), encoded by BPSL1076 and BPSS1251.
- H2O + H+ + Cytosine -> NH3 + Uracil in the cytosol. Cytosine aminohydrolase (EC 3.5.4.1), encoded by BPSS0761.
- PRPP + Orotate -> PPi + H+ + Orotidylic acid in the cytosol. Orotidine-5'-phosphate:diphosphate phospho-alpha-D-ribosyl-transferase (EC 2.4.2.10), encoded by BPSL3243.
- H+ + Orotidylic acid -> CO2 + UMP in the cytosol. orotidine-5'-phosphate carboxy-lyase (UMP-forming) (EC 4.1.1.23), encoded by BPSL2963.
- H2O + S-Dihydroorotate <-> H+ + N-Carbamoyl-L-aspartate in the cytosol. (S)-Dihydroorotate amidohydrolase (EC 3.5.2.3), encoded by BPSL2689 and BPSL2914.
- ITP + Cytidine <-> CMP + H+ + IDP in the cytosol. ITP:cytidine 5'-phosphotransferase (EC 2.7.1.48), encoded by BPSL2516.
- H2O + 2',3'-Cyclic CMP -> H+ + 3'-CMP in the cytosol. 2',3'-Cyclic CMP 3'-nucleotidohydrolase (EC 3.1.4.16), encoded by BPSL0400.
- H2O + 2',3'-Cyclic UMP -> H+ + 3'-UMP in the cytosol. 2',3'-Cyclic UMP 3'-nucleotidohydrolase (EC 3.1.4.16), encoded by BPSL0400.
- H2O + H+ + 5-Methylcytosine -> NH3 + Thymine in the cytosol. 5-Methylcytosine aminohydrolase (EC 3.5.4.1), encoded by BPSS0761.
- H2O + UppppU -> UTP + H+ + UMP in the cytosol. P1,P4-bis(5'-uridyl)-tetraphosphate uridylohydrolase (EC 3.6.1.17), encoded by BPSS1884.
- H2O + 2 ATP + L-Glutamine + H2CO3 -> 2 ADP + Phosphate + L-Glutamate + 2 H+ + Carbamoylphosphate in the cytosol. hydrogen-carbonate:L-glutamine amido-ligase (ADP-forming, carbamate-phosphorylating) (EC 6.3.5.5), encoded by BPSL1351 and BPSL1349.
- L-Aspartate + Carbamoylphosphate -> Phosphate + H+ + N-Carbamoyl-L-aspartate in the cytosol. Carbamoyl-phosphate:L-aspartate carbamoyltransferase (EC 2.1.3.2), encoded by BPSL2690 and BPSS1203.
- H2O + H+ + Deoxycytidine -> NH3 + Deoxyuridine in the cytosol. Deoxycytidine aminohydrolase (EC 3.5.4.14, 3.5.4.5), encoded by BPSS1959.
- H2O + H+ + Cytidine -> NH3 + Uridine in the cytosol. Cytidine aminohydrolase (EC 3.5.4.5), encoded by BPSS1959.
- H2O + 2 H+ + 3-Ureidoisobutyrate -> CO2 + NH3 + 3-Aminoisobutanoate in the cytosol. 3-Ureidoisobutyrate amidohydrolase (EC 3.5.1.6), encoded by BPSL1076 and BPSS1251.